guanine and guanosine salvage in an organism or community that the file does not name
Subsystem of GCA_002959915.1 (dienerlab/2026_strain_course), a genome-scale metabolic model of an organism or community that the file does not name. It holds 13 reactions and 3 genes.

- Phosphate + Adenosine ⇌ Ribose 1-phosphate + Adenine in the cytosol. Adenosine:phosphate alpha-D-ribosyltransferase (EC 2.4.2.1), encoded by PPDE01000008_1_346.
- Phosphate + Deoxyadenosine ⇌ Adenine + deoxyribose-1-phosphate in the cytosol. Deoxyadenosine:orthophosphate ribosyltransferase (EC 2.4.2.1), encoded by PPDE01000008_1_346.
- Phosphate + Deoxyguanosine ⇌ Guanine + deoxyribose-1-phosphate in the cytosol. Deoxyguanosine:orthophosphate ribosyltransferase (EC 2.4.2.2, 2.4.2.4), encoded by PPDE01000001_1_157 or PPDE01000008_1_346.
- PRPP + Guanine → PPi + H+ + GMP in the cytosol. GMP:diphosphate 5-phospho-alpha-D-ribosyltransferase (EC 2.4.2.22), no gene assigned.
- Phosphate + Guanosine ⇌ Ribose 1-phosphate + Guanine in the cytosol. guanosine:phosphate alpha-D-ribosyltransferase (EC 2.4.2.1), encoded by PPDE01000008_1_346.
- Phosphate + Inosine ⇌ Ribose 1-phosphate + HYXN in the cytosol. inosine:phosphate alpha-D-ribosyltransferase (EC 2.4.2.1), encoded by PPDE01000008_1_346.
- Phosphate + Deoxyinosine ⇌ deoxyribose-1-phosphate + HYXN in the cytosol. Deoxyinosine:orthophosphate ribosyltransferase (EC 2.4.2.2, 2.4.2.4), encoded by PPDE01000001_1_157 or PPDE01000008_1_346.
- Phosphate + Deoxyuridine ⇌ Uracil + deoxyribose-1-phosphate in the cytosol. deoxyuridine:orthophosphate 2-deoxy-D-ribosyltransferase (EC 2.4.2.2, 2.4.2.4), encoded by PPDE01000001_1_157 or PPDE01000008_1_346.
- Phosphate + Nebularine ⇌ Ribose 1-phosphate + Purine in the cytosol. purine-nucleoside:phosphate ribosyltransferase (EC 2.4.2.1), encoded by PPDE01000008_1_346.
- Phosphate + N-Ribosylnicotinamide → H+ + Ribose 1-phosphate + Nicotinamide in the cytosol. N-Ribosylnicotinamide:orthophosphate ribosyltransferase (EC 2.4.2.1), encoded by PPDE01000008_1_346.
- Phosphate + Nicotinate D-ribonucleoside → H+ + Ribose 1-phosphate + Niacin in the cytosol. Nicotinate D-ribonucleoside:orthophosphate ribosyltransferase (EC 2.4.2.1), encoded by PPDE01000008_1_346.
- Phosphate + Xanthosine → Ribose 1-phosphate + XAN in the cytosol. Xanthosine:orthophosphate ribosyltransferase (EC 2.4.2.1), encoded by PPDE01000008_1_346.
- PRPP + XAN → PPi + H+ + XMP in the cytosol. XMP:pyrophosphate phosphoribosyltransferase (EC 2.4.2.22), encoded by PPDE01000001_1_117.

Genes: PPDE01000008_1_346, PPDE01000001_1_157, PPDE01000001_1_117